Porphyrin and chlorophyll metabolism in Helicobacter pylori (strain B38)
Subsystem of Path2Models BMID000000140862, a genome-scale metabolic model of Helicobacter pylori (strain B38). It holds 21 reactions and 23 genes.
The model assigns no subsystems; reactions are grouped by the KEGG pathway of their KEGG reaction, so a group may be only a fragment of its pathway. Arrows are two-way because the pipeline did not curate directions.

- 2 H(+) + heme b ⇌ Fe(2+) + Protoporphyrin in the intracellular. protoheme ferro-lyase (protoporphyrin-forming) (EC 4.99.1.1), encoded by HELPY_1010 or HELPY_1049 or MetaCyc_GJAG_1031_MONOMER. KEGG R00310.
- 4 H(+) + 4 Fe(2+) + dioxygen ⇌ 4 Fe(3+) + 2 H2O in the intracellular. Fe(II):oxygen oxidoreductase (EC 1.16.3.1), encoded by HELPY_0718. KEGG R00078.
- H2O + ATP + Mg(2+) + Protoporphyrin ⇌ 3 H(+) + ADP + phosphate + Mg-protoporphyrin in the intracellular. Magnesium-protoporphyrin IX chelatase (EC 6.6.1.1), encoded by MetaCyc_GJAG_559_MONOMER. KEGG R03877.
- S-adenosyl-L-homocysteine + magnesium-protoporphyrin IX 13-monomethyl ester ⇌ S-adenosyl-L-methionine + Mg-protoporphyrin in the intracellular. S-adenosyl-L-methionine:magnesium-protoporphyrin-IX O-methyltransferase (EC 2.1.1.11), no gene assigned. KEGG R04237.
- 2 CO(2) + 2 5'-deoxyadenosine + protoporphyrinogen(2-) + 2 L-methionine zwitterion ⇌ 2 S-adenosyl-L-methionine + coproporphyrinogen III(4-) in the intracellular. coproporphyrinogen-III:S-adenosyl-L-methionine oxidoreductase(decarboxylating) (EC 1.3.99.22), encoded by HELPY_0706 or HELPY_1201 or MetaCyc_GJAG_1186_MONOMER or MetaCyc_GJAG_693_MONOMER. KEGG R06895.
- 4 H(+) + uroporphyrinogen III(8-) ⇌ 4 CO(2) + coproporphyrinogen III(4-) in the intracellular. Uroporphyrinogen-III carboxy-lyase (EC 4.1.1.37), encoded by HELPY_0768 or MetaCyc_GJAG_755_MONOMER. KEGG R03197.
- 4 H(+) + uroporphyrinogen I ⇌ 4 CO(2) + coproporphyrinogen I in the intracellular. Uroporphyrinogen I carboxy-lyase (EC 4.1.1.37), encoded by HELPY_0768 or MetaCyc_GJAG_755_MONOMER. KEGG R04972.
- 2 H(+) + dioxygen + coproporphyrinogen III(4-) ⇌ 2 CO(2) + 2 H2O + protoporphyrinogen(2-) in the intracellular. Coproporphyrinogen:oxygen oxidoreductase(decarboxylating) (EC 1.3.3.3), encoded by HELPY_0706 or HELPY_1201 or MetaCyc_GJAG_1186_MONOMER. KEGG R03220.
- 3 hydrogen peroxide + Protoporphyrin ⇌ protoporphyrinogen(2-) + 3 dioxygen in the intracellular. protoporphyrinogen-IX:oxygen oxidoreductase (EC 1.3.3.4), no gene assigned. KEGG R03222.
- H2O + NADP(+) + 131-hydroxy-magnesium-protoporphyrin IX 13-monomethyl ester ⇌ H(+) + dioxygen + NADPH + magnesium-protoporphyrin IX 13-monomethyl ester in the intracellular. magnesium-protoporphyrin-IX 13-monomethyl ester,NADPH:oxygen oxidoreductase (hydroxylating) (EC 1.14.13.81), no gene assigned. KEGG R06265.
- 2 H2O + NADP(+) + 131-oxo-magnesium-protoporphyrin IX 13-monomethyl ester ⇌ H(+) + dioxygen + NADPH + 131-hydroxy-magnesium-protoporphyrin IX 13-monomethyl ester in the intracellular. magnesium-protoporphyrin-IX 13-monomethyl ester,NADPH:oxygen oxidoreductase (hydroxylating) (EC 1.14.13.81), no gene assigned. KEGG R06266.
- 2 H2O + NADP(+) + divinyl protochlorophyllide a ⇌ H(+) + dioxygen + NADPH + 131-oxo-magnesium-protoporphyrin IX 13-monomethyl ester in the intracellular. magnesium-protoporphyrin-IX 13-monomethyl ester,NADPH:oxygen oxidoreductase (hydroxylating) (EC 1.14.13.81), no gene assigned. KEGG R06267.
- H2O + uroporphyrinogen III(8-) ⇌ preuroporphyrinogen(8-) in the intracellular. Hydroxymethylbilane hydro-lyase(cyclizing) (EC 4.2.1.75), encoded by HELPY_1199. KEGG R03165.
- H2O + 4 porphobilinogen(1-) ⇌ 4 NH4(+) + preuroporphyrinogen(8-) in the intracellular. porphobilinogen:(4-[2-carboxyethyl]-3-[carboxymethyl]pyrrol-2-yl)methyltransferase (hydrolysing) (EC 2.5.1.61, 4.2.1.24, 4.3.1.8), encoded by HELPY_0242. KEGG R00084.
- H(+) + 2 H2O + porphobilinogen(1-) ⇌ 2 5-aminolevulinate in the intracellular. 5-aminolevulinate hydro-lyase (adding 5-aminolevulinate and cyclizing; porphobilinogen-forming) (EC 4.2.1.24), encoded by HELPY_0166 or MetaCyc_GJAG_163_MONOMER. KEGG R00036.
- 5-aminolevulinate ⇌ (S)-4-amino-5-oxopentanoic acid zwitterion in the intracellular. (S)-4-Amino-5-oxopentanoate 4,5-aminomutase (EC 5.4.3.8), encoded by HELPY_0313 or MetaCyc_GJAG_308_MONOMER. KEGG R02272.
- H(+) + NADPH + L-glutamyl-tRNA(Glu) ⇌ (S)-4-amino-5-oxopentanoic acid zwitterion + NADP(+) + tRNA(Glu) in the intracellular. L-glutamate-semialdehyde: NADP+ oxidoreductase(L-glutamyl-tRNA(Glu)-forming) (EC 1.2.1.70), encoded by HELPY_0244 or MetaCyc_GJAG_239_MONOMER. KEGG R04109.
- H(+) + NADPH + monovinyl protochlorophyllide a ⇌ NADP(+) + chlorophyllide a in the intracellular. Chlorophyllide-a:NADP+ 7,8-oxidoreductase (EC 1.3.1.33), no gene assigned. KEGG R03845.
- reduced ferredoxin + 2 ATP + chlorophyllide a ⇌ oxidized ferredoxin + 2 ADP + 2 phosphate + monovinyl protochlorophyllide a in the intracellular. ATP-dependent ferredoxin:protochlorophyllide-a 7,8-oxidoreductase (EC 1.3.7.7), no gene assigned. KEGG R06282.
- H(+) + NADPH + divinyl protochlorophyllide a ⇌ NADP(+) + monovinyl protochlorophyllide a in the intracellular. chlorophyllide-a:NADP+ oxidoreductase (EC 1.3.1.33, 1.3.1.75), no gene assigned. KEGG R06896.
- ATP + L-glutamate + tRNA(Glu) ⇌ diphosphate(3-) + AMP + L-glutamyl-tRNA(Glu) in the intracellular. L-glutamate:tRNA(Glu) ligase (AMP-forming) (EC 6.1.1.17, 6.1.1.24), encoded by HELPY_0460 or HELPY_0728 or MetaCyc_GJAG_455_MONOMER or MetaCyc_GJAG_715_MONOMER. KEGG R05578.

Genes: HELPY_0706, HELPY_1201, MetaCyc_GJAG_1186_MONOMER, MetaCyc_GJAG_693_MONOMER, HELPY_1010, HELPY_1049, MetaCyc_GJAG_1031_MONOMER, HELPY_0718, HELPY_0768, MetaCyc_GJAG_755_MONOMER, HELPY_1199, HELPY_0242, HELPY_0166, MetaCyc_GJAG_163_MONOMER, HELPY_0313, MetaCyc_GJAG_308_MONOMER, HELPY_0244, MetaCyc_GJAG_239_MONOMER, HELPY_0460, HELPY_0728, MetaCyc_GJAG_455_MONOMER, MetaCyc_GJAG_715_MONOMER, MetaCyc_GJAG_559_MONOMER